One subsystem of AGORA2 Staphylococcus aureus subsp aureus VRS3a, a genome-scale metabolic model of Staphylococcus aureus subsp aureus VRS3a, version 2.01: 11 reactions and 11 genes.

- N6-(1,2-Dicarboxyethyl)-AMP <-> AMP + Fumarate in the cytosol. adenylsuccinate lyase (EC 4.3.2.2), encoded by MQE_RS14005. Rhea 16856; KEGG R01083; MetaNetX MNXR95493.
- (S)-2-[5-Amino-1-(5-phospho-D-ribosyl)imidazole-4-carboxamido]succinate <-> 5-Amino-1-(5-Phospho-D-ribosyl)imidazole-4-carboxamide + Fumarate in the cytosol. adenylosuccinate lyase (EC 4.3.2.2), encoded by MQE_RS14005. MetaNetX MNXR95494.
- 10-Formyltetrahydrofolate + 5-Amino-1-(5-Phospho-D-ribosyl)imidazole-4-carboxamide <-> 5-Formamido-1-(5-phospho-D-ribosyl)imidazole-4-carboxamide + 5,6,7,8-Tetrahydrofolate in the cytosol. Phosphoribosylaminoimidazolecarboxamide Formyltransferase (EC 2.1.2.3), encoded by 1116216.3.907_12.peg. Rhea 22195; KEGG R04560; MetaNetX MNXR95639.
- H2O + IMP <-> 5-Formamido-1-(5-phospho-D-ribosyl)imidazole-4-carboxamide in the cytosol. IMP Cyclohydrolase (EC 2.1.2.3, 3.5.4.10), encoded by 1116216.3.907_12.peg. Rhea 18448; KEGG R01127; MetaNetX MNXR100783.
- L-glutamine + H2O + 5-Phospho-alpha-D-ribose 1-diphosphate -> L-glutamate + Diphosphate + 5-Phospho-beta-D-ribosylamine in the cytosol. Glutamine Phosphoribosyldiphosphate Amidotransferase (EC 2.4.2.14), encoded by 1116216.3.904.peg. Rhea 14908; KEGG R01072; MetaNetX MNXR100287.
- ATP + Glycine + 5-Phospho-beta-D-ribosylamine -> ADP + N1-(5-Phospho-D-ribosyl)glycinamide + H+ + phosphate in the cytosol. phosphoribosylglycinamide synthetase (EC 6.3.4.13), encoded by 1116216.3.908.peg. MetaNetX MNXR69784.
- 10-Formyltetrahydrofolate + N1-(5-Phospho-D-ribosyl)glycinamide -> N2-Formyl-N1-(5-phospho-D-ribosyl)glycinamide + H+ + 5,6,7,8-Tetrahydrofolate in the cytosol. phosphoribosylglycinamide formyltransferase, irreversible (EC 2.1.2.2), encoded by 1116216.3.906_3.peg. MetaNetX MNXR2551.
- ATP + N2-Formyl-N1-(5-phospho-D-ribosyl)glycinamide + L-glutamine + H2O -> ADP + 2-(Formamido)-N1-(5-phospho-D-ribosyl)acetamidine + L-glutamate + H+ + phosphate in the cytosol. Phosphoribosylformylglycinamidine Synthase (EC 6.3.5.3), encoded by 1116216.3.901_7.peg or 1116216.3.902_6.peg or 1116216.3.903_5.peg. MetaNetX MNXR103165.
- ATP + 2-(Formamido)-N1-(5-phospho-D-ribosyl)acetamidine -> ADP + 5-amino-1-(5-phospho-D-ribosyl)imidazole + 2 H+ + phosphate in the cytosol. phosphoribosylaminoimidazole synthase (EC 6.3.3.1), encoded by 1116216.3.905_8.peg. MetaNetX MNXR103157.
- 5-amino-1-(5-phospho-D-ribosyl)imidazole + ATP + Bicarbonate -> 5-amino-1-(5-phospho-D-ribosyl)imidazole-4-carboxylate + ADP + H+ + phosphate in the cytosol. Phosphoribosylaminoimidazole carboxylase (EC 4.1.1.21), encoded by 1116216.3.899_15.peg. MetaNetX MNXR79878.
- 5-amino-1-(5-phospho-D-ribosyl)imidazole-4-carboxylate + L-aspartate + ATP -> (S)-2-[5-Amino-1-(5-phospho-D-ribosyl)imidazole-4-carboxamido]succinate + ADP + H+ + phosphate in the cytosol. phosphoribosylaminoimidazolesuccinocarboxamide synthase (EC 6.3.2.6), encoded by 1116216.3.900_10.peg. MetaNetX MNXR103158.

Subsystem: Purine synthesis